One subsystem of No description (dengxiao01/model_contorl), a genome-scale metabolic model of Chlamydia trachomatis D/UW-3/CX: 3 reactions and 3 genes.
The model file names no subsystems; reactions are grouped by the subsystem or pathway that their identifiers have in BiGG, VMH, KEGG or MetaCyc, so a group may be only a fragment of its pathway.

1. mnxr188167, EC 3.5.4.25
   GTP + 3 H2O <=> 2,5-diamino-6-hydroxy-4-(5-phosphoribosylamino)-pyrimidine + diphosphate + 2 H(+) + formate  (generic compartment 1)
   Genes: ribBA;ribA/ribB;CT_731

2. mnxr189560, EC 3.5.4.26
   2,5-diamino-6-hydroxy-4-(5-phosphoribosylamino)-pyrimidine + H(+) + H2O <=> 5-amino-6-(5-phospho-D-ribosylamino)uracil + NH4(+)  (generic compartment 1)
   Genes: ribD;CT_730

3. mnxr192030, EC 2.5.1.9
   2 6,7-dimethyl-8-(1-D-ribityl)lumazine + H(+) <=> riboflavin + 5-amino-6-(D-ribitylamino)uracil  (generic compartment 1)
   Genes: ribE;ribC;CT_405

Subsystem: Riboflavin metabolism